De Novo Triacylglycerol Biosynthesis TG(19:0/20:0/i-21:0) (SMP0033410, PW034312)

Organism: Homo sapiens
Category: Metabolite Pathway / Metabolic

Summary
A triglyceride (TG, triacylglycerol, TAG, or triacylglyceride) is an ester derived from glycerol and three fatty acids. Triglycerides are the main constituents of body fat in humans and other animals, as well as vegetable fat. They are also present in the blood to enable the bidirectional transference of adipose fat and blood glucose from the liver, and are a major component of human skin oils. (Wikipedia) De novo biosynthesis of triglycerides is also known as the phosphatidic acid pathway, and it is mainly associated with the liver and adipose tissue. All membrane-localized enzymes are coloured dark green in the image. First, dihydroxyacetone phosphate (or glycerone phosphate) from glycolysis is used by the cytosolic enzyme glycerol-3-phosphate dehydrogenase [NAD(+)] to synthesize sn-glycerol 3-phosphate. Second, the mitochondrial outer membrane enzyme glycerol-3-phosphate acyltransferase esterifies an acyl-group to the sn-1 position of sn-glycerol 3-phosphate to form 1-acyl-sn-glycerol 3-phosphate (lysophosphatidic acid or LPA). The next three steps are localized to the endoplasmic reticulum membrane. The enzyme 1-acyl-sn-glycerol-3-phosphate acyltransferase converts LPA into phosphatidic acid (1,2-diacyl-sn-glycerol 3-phosphate) by esterifying an acyl-group to the sn-2 position of the glycerol backbone. Next, magnesium-dependent phosphatidate phosphatase catalyzes the conversion of phosphatidic acid into diacylglycerol. Last, the enzyme diacylglycerol O-acyltransferase synthesizes triacylglycerol from diacylglycerol and a fatty acyl-CoA.

Proteins
Glycerol-3-phosphate acyltransferase 1, mitochondrial (GPAM, Q9HCL2); Glycerol-3-phosphate dehydrogenase [NAD(+)], cytoplasmic (GPD1, P21695); 1-acyl-sn-glycerol-3-phosphate acyltransferase alpha (AGPAT1, Q99943); Diacylglycerol O-acyltransferase 1 (DGAT1, O75907); Phosphatidate phosphatase LPIN1 (LPIN1, Q14693)

Metabolites
Coenzyme A; DG(19:0/20:0/0:0); Dihydroxyacetone phosphate; Eicosanoyl-CoA; Glycerol 3-phosphate; Hydrogen Ion; Isoheneicosanoyl-CoA; LPA(19:0/0:0); NAD; NADH; Nonadecanoyl-CoA; PA(19:0/20:0); Phosphate; TG(19:0/20:0/i-21:0); Water

Reactions
1. NADH + Dihydroxyacetone phosphate + Hydrogen Ion => NAD + Glycerol 3-phosphate; catalyst: Glycerol-3-phosphate dehydrogenase [NAD(+)], cytoplasmic (GPD1)
2. Nonadecanoyl-CoA + Glycerol 3-phosphate => Coenzyme A + LPA(19:0/0:0); catalyst: Glycerol-3-phosphate acyltransferase 1, mitochondrial (GPAM)
3. Eicosanoyl-CoA + LPA(19:0/0:0) => Coenzyme A + PA(19:0/20:0); catalyst: 1-acyl-sn-glycerol-3-phosphate acyltransferase alpha (AGPAT1)
4. PA(19:0/20:0) + Water => DG(19:0/20:0/0:0) + Phosphate; catalyst: Phosphatidate phosphatase LPIN1 (LPIN1)
5. DG(19:0/20:0/0:0) + Isoheneicosanoyl-CoA => Coenzyme A + TG(19:0/20:0/i-21:0); catalyst: Diacylglycerol O-acyltransferase 1 (DGAT1)

Linked pathways
Glycolysis via Dihydroxyacetone phosphate

References
PMID 18238778, PMID 21873652, PMID 16214399, PMID 8944226, PMID 24549054, PMID 7772607, PMID 14702039, PMID 17974005